One subsystem of 314723.4 (emmamglass/PATHGENN), a genome-scale metabolic model of Borrelia hermsii DAH: 7 reactions and 11 genes.
The model file names no subsystems; reactions are grouped by the subsystem or pathway that their identifiers have in BiGG, VMH, KEGG or MetaCyc, so a group may be only a fragment of its pathway.
Identifiers like cbi:CLJ_B0032 are KEGG genes, often of other species, which seem to stand in for this genome's matching genes.

1. Selenomethionine methanethiol-lyase (deaminating), EC 4.4.1.1, 4.4.1.11
   Selenomethionine + H2O <=> Methaneselenol + NH3 + 2-Oxobutyrate  (cytosol)
   Genes: cbi:CLJ_B0032

2. methaneselenol:NADP+ oxidoreductase, EC 1.8.1.9
   Methylselenic acid + 2 NADPH + 3 H+ <=> 2 H2O + 2 NADP + Methaneselenol  (cytosol)
   Genes: bhr:BH0515 or tfa:BW733_11380

3. Hydrogen selenide:NADP+ oxidoreductase, EC 1.8.1.-, 1.8.1.9
   3 NADPH + 4 H+ + Selenite <=> Selenide + 3 H2O + 3 NADP  (cytosol)
   Genes: bhr:BH0515 or tfa:BW733_11380

4. CHLREDRAFT_179884 aminotransferase-like protein [SP:A8JGE3_CHLRE], EC 4.4.1.16
   Selenocysteine + AH2 <=> L-Alanine + Selenide + A  (cytosol)
   Genes: bhr:BH0084

5. selenite:reduced acceptor oxidoreductase, EC 1.97.1.9
   Selenite + H2O + A <=> Selenate + AH2  (cytosol)
   Genes: trb:HB776_14905

6. ATP:selenate adenylyltransferase, EC 2.7.7.4
   Selenate + ATP <=> Adenylylselenate + PPi  (cytosol)
   Genes: paco:AACT_2993 or ahu:A6A40_03165 or aar:Acear_2132 or rpd:RPD_1153 or aol:S58_11700

7. Selenomethionine:tRNAMet ligase (AMP-forming), EC 6.1.1.10
   ATP + 2 H+ + Selenomethionine + tRNA(Met) <=> Selenomethionyl-tRNA(Met) + PPi + AMP  (cytosol)
   Genes: bhr:BH0587

Subsystem: Selenocompound metabolism